One subsystem of KBase model GCF_000213805.1, a genome-scale metabolic model of Pseudomonas fulva 12-X: 31 reactions and 36 genes.
The model file names no subsystems; reactions are grouped by the subsystem or pathway that their identifiers have in BiGG, VMH, KEGG or MetaCyc, so a group may be only a fragment of its pathway.

- ATP + CMP + H+ <=> ADP + CDP in the cytosol. ATP:CMP phosphotransferase (EC 2.7.4.14, 2.7.4.25), encoded by PSEFU_RS10095.
- CDP + trdrd => H2O + dCDP + trdox in the cytosol. 2'-Deoxycytidine diphosphate:oxidized-thioredoxin 2'-oxidoreductase (EC 1.17.4.1), encoded by PSEFU_RS08940 or PSEFU_RS08945.
- ATP + dCDP <=> ADP + dCTP in the cytosol. ATP:dCDP phosphotransferase (EC 2.7.4.6), encoded by PSEFU_RS16500.
- H2O + H+ + dCTP => NH3 + dUTP in the cytosol. dCTP aminohydrolase (EC 3.5.4.13), encoded by PSEFU_RS16830.
- ATP + dUDP <=> ADP + dUTP in the cytosol. ATP:dUDP phosphotransferase (EC 2.7.4.6), encoded by PSEFU_RS16500.
- H2O + dUTP => PPi + 2 H+ + dUMP in the cytosol. dUTP nucleotidohydrolase (EC 3.6.1.19, 3.6.1.23), encoded by PSEFU_RS21555.
- H2O + dUMP => Phosphate + Deoxyuridine in the cytosol. 2'-Deoxyuridine 5'-monophosphate phosphohydrolase (EC 3.1.3.5), encoded by PSEFU_RS17025.
- 5-10-Methylenetetrahydrofolate + dUMP => dTMP + Dihydrofolate in the cytosol. 5,10-Methylenetetrahydrofolate:dUMP C-methyltransferase (EC 2.1.1.45), encoded by PSEFU_RS21395.
- ATP + H+ + dTMP <=> ADP + dTDP in the cytosol. ATP:dTMP phosphotransferase (EC 2.7.4.12, 2.7.4.13, 2.7.4.9), encoded by PSEFU_RS13595.
- ATP + dTDP <=> ADP + TTP in the cytosol. ATP:dTDP phosphotransferase (EC 2.7.4.6), encoded by PSEFU_RS16500.
- ATP + H+ + dCMP <=> ADP + dCDP in the cytosol. ATP:dCMP phosphotransferase (EC 2.7.4.14, 2.7.4.25), encoded by PSEFU_RS10095.
- NADPH + H+ + trdox <=> NADP + trdrd in the cytosol. NADPH:oxidized-thioredoxin oxidoreductase (EC 1.6.4.5, 1.8.1.9), encoded by PSEFU_RS09525 and PSEFU_RS11580 and PSEFU_RS16875 and PSEFU_RS09065.
- UDP + trdrd => H2O + dUDP + trdox in the cytosol. 2'-Deoxyuridine 5'-diphosphate:oxidized-thioredoxin 2'-oxidoreductase (EC 1.17.4.1), encoded by PSEFU_RS08940 or PSEFU_RS08945.
- ATP + CDP <=> ADP + CTP in the cytosol. ATP:CDP phosphotransferase (EC 2.7.4.6), encoded by PSEFU_RS16500.
- ATP + NH3 + UTP <=> ADP + Phosphate + CTP + 2 H+ in the cytosol. UTP:ammonia ligase(ADP-forming) (EC 6.3.4.2), encoded by PSEFU_RS17085.
- H2O + CTP + H+ => NH3 + UTP in the cytosol. CTP aminohydrolase (EC 3.5.4.13), encoded by PSEFU_RS16830.
- H2O + ATP + L-Glutamine + UTP => ADP + Phosphate + L-Glutamate + CTP + 2 H+ in the cytosol. UTP:L-glutamine amido-ligase (ADP-forming) (EC 6.3.4.2), encoded by PSEFU_RS17085.
- ATP + UDP <=> ADP + UTP in the cytosol. ATP:UDP phosphotransferase (EC 2.7.4.6), encoded by PSEFU_RS16500.
- H2O + H+ + Cytosine => NH3 + Uracil in the cytosol. Cytosine aminohydrolase (EC 3.5.4.1), encoded by PSEFU_RS07880.
- Uracil + ribose-5-phosphate => H2O + Pseudouridine 5'-phosphate in the cytosol. uracil hydro-lyase (adding D-ribose 5-phosphate;pseudouridine-5'-phosphate-forming) (EC 3.2.-.-, 4.2.1.70), encoded by (PSEFU_RS17925 and PSEFU_RS16080 and PSEFU_RS15320) or (PSEFU_RS14360 and PSEFU_RS19105 and PSEFU_RS08950 and PSEFU_RS18100 and PSEFU_RS16400 and PSEFU_RS10025).
- Uracil + PRPP => PPi + H+ + UMP in the cytosol. UMP:diphosphate phospho-alpha-D-ribosyltransferase (EC 2.4.2.9), encoded by PSEFU_RS04765 and PSEFU_RS01585.
- ATP + H+ + UMP => ADP + UDP in the cytosol. ATP:UMP phosphotransferase (EC 2.7.4.14, 2.7.4.22, 2.7.4.4), no gene assigned.
- PRPP + Orotate => PPi + H+ + Orotidylic acid in the cytosol. Orotidine-5'-phosphate:diphosphate phospho-alpha-D-ribosyl-transferase (EC 2.4.2.10), encoded by PSEFU_RS00930.
- H+ + Orotidylic acid => CO2 + UMP in the cytosol. orotidine-5'-phosphate carboxy-lyase (UMP-forming) (EC 4.1.1.23), encoded by PSEFU_RS10505.
- H2O + S-Dihydroorotate <=> H+ + N-Carbamoyl-L-aspartate in the cytosol. (S)-Dihydroorotate amidohydrolase (EC 3.5.2.3), encoded by PSEFU_RS01575 and PSEFU_RS06750.
- ITP + Cytidine <=> CMP + H+ + IDP in the cytosol. ITP:cytidine 5'-phosphotransferase (EC 2.7.1.48), encoded by PSEFU_RS10095.
- Phosphate + Thymidine <=> Thymine + deoxyribose-1-phosphate in the cytosol. thymidine:phosphate deoxy-alpha-D-ribosyltransferase (EC 2.4.2.2, 2.4.2.4), encoded by PSEFU_RS02990 and PSEFU_RS19020.
- H2O + H+ + 5-Methylcytosine => NH3 + Thymine in the cytosol. 5-Methylcytosine aminohydrolase (EC 3.5.4.1), encoded by PSEFU_RS07880.
- H2O + UppppU => UTP + H+ + UMP in the cytosol. P1,P4-bis(5'-uridyl)-tetraphosphate uridylohydrolase (EC 3.6.1.17), encoded by PSEFU_RS08355.
- H2O + 2 ATP + L-Glutamine + H2CO3 => 2 ADP + Phosphate + L-Glutamate + 2 H+ + Carbamoylphosphate in the cytosol. hydrogen-carbonate:L-glutamine amido-ligase (ADP-forming, carbamate-phosphorylating) (EC 6.3.5.5), encoded by PSEFU_RS18010 and PSEFU_RS18005.
- L-Aspartate + Carbamoylphosphate => Phosphate + H+ + N-Carbamoyl-L-aspartate in the cytosol. Carbamoyl-phosphate:L-aspartate carbamoyltransferase (EC 2.1.3.2), encoded by PSEFU_RS01580.

Subsystem: Pyrimidine metabolism